One subsystem of AGORA2 Salmonella enterica subsp enterica serovar 4512i str CVM23701, a genome-scale metabolic model of Salmonella enterica subsp enterica serovar 4512i str CVM23701, version 2.01: 23 reactions and 34 genes.

reaction | equation | compartment | EC | gene rule | PMID
Carbamoyl-Phosphate Synthase (Glutamine-Hydrolysing) | 2 ATP + L-glutamine + H2O + Bicarbonate => 2 ADP + Carbamoyl phosphate + L-glutamate + 2 H+ + phosphate | cytosol | 6.3.5.5 | (SE451236_RS06395 or WP_001126305.1) and SE451236_RS06390 | -
aspartate carbamoyltransferase | L-aspartate + Carbamoyl phosphate => N-Carbamoyl-L-aspartate + H+ + phosphate | cytosol | 2.1.3.2 | SE451236_RS05345 or SE451236_RS05340 | -
Dihydroorotase | (S)-dihydroorotate + H2O <=> N-Carbamoyl-L-aspartate + H+ | cytosol | 3.5.2.3 | (WP_000126580.1 or SE451236_RS11790 or WP_000459930.1) or (WP_001249472.1 or SE451236_RS10045) | -
CTP Synthase (Glutamine) | ATP + L-glutamine + H2O + UTP => ADP + CTP + L-glutamate + 2 H+ + phosphate | cytosol | 6.3.4.2 | SE451236_RS21030 or (SE451236_RS22715 or WP_000207654.1) | -
dihydoorotic acid dehydrogenase (quinone8) | (S)-dihydroorotate + Ubiquinone-8 => Orotate + Ubiquinol-8 | cytosol | 1.3.5.2 | SE451236_RS11255 | -
Orotidine-5-phosphate pyrophosphate phosphoribosyltransferase | Orotate + 5-Phospho-alpha-D-ribose 1-diphosphate => Orotidine 5-phosphate + Diphosphate | cytosol | 2.4.2.10 | (WP_000806167.1 or SE451236_RS02220) or (SE451236_RS18180 or WP_000334204.1) | -
Orotidine-5-Phosphate Decarboxylase | H+ + Orotidine 5-phosphate => CO2 + UMP | cytosol | 4.1.1.23 | SE451236_RS14600 or WP_000543429.1 | -
dihydroorotic acid (menaquinone-8) | (S)-dihydroorotate + Menaquinone 8 => Menaquinol 8 + Orotate | cytosol | 1.3.5.2 | SE451236_RS11255 | -
Uridine Kinase (ATP:Uridine) | ATP + Uridine => ADP + H+ + UMP | cytosol | 2.7.1.213, 2.7.1.48 | SE451236_RS16970 or WP_000132082.1 or (WP_000806780.1 or SE451236_RS21150) | -
cytidine kinase (dCTP:Cytidine) | Cytidine + dCTP => CMP + dCDP + H+ | cytosol | 2.7.1.48 | SE451236_RS16970 or (WP_000806780.1 or SE451236_RS21150) | -
cytidine kinase (dUTP:Cytidine) | Cytidine + dUTP => CMP + dUDP + H+ | cytosol | 2.7.1.48 | SE451236_RS16970 or (WP_000806780.1 or SE451236_RS21150) | -
cytidine kinase (dATP:Cytidine) | Cytidine + dATP => CMP + dADP + H+ | cytosol | 2.7.1.48 | SE451236_RS16970 or (WP_000806780.1 or SE451236_RS21150) | -
cytidine kinase (dGTP:Cytidine) | Cytidine + dGTP => CMP + dGDP + H+ | cytosol | 2.7.1.48 | SE451236_RS16970 or (WP_000806780.1 or SE451236_RS21150) | -
cytidine kinase (dTTP:Cytidine) | Cytidine + dTTP => CMP + dTDP + H+ | cytosol | 2.7.1.48 | SE451236_RS16970 or (WP_000806780.1 or SE451236_RS21150) | -
uridine kinase (GTP:Uridine) | GTP + Uridine => GDP + H+ + UMP | cytosol | 2.7.1.48 | SE451236_RS16970 or WP_000132082.1 or (WP_000806780.1 or SE451236_RS21150) | -
uridine kinase (ITP:Uridine) | ITP(3-) + Uridine => H+ + IDP(3-) + UMP | cytosol | 2.7.1.48 | SE451236_RS16970 or WP_000132082.1 or (WP_000806780.1 or SE451236_RS21150) | -
uridine kinase (UTP:Uridine) | Uridine + UTP => H+ + UDP + UMP | cytosol | 2.7.1.48 | SE451236_RS16970 or (WP_000806780.1 or SE451236_RS21150) | -
uridine kinase (dCTP:Uridine) | dCTP + Uridine => dCDP + H+ + UMP | cytosol | 2.7.1.48 | SE451236_RS16970 or (SE451236_RS21150 or WP_000806780.1) | -
uridine kinase (dUTP:Uridine) | dUTP + Uridine => dUDP + H+ + UMP | cytosol | 2.7.1.48 | SE451236_RS16970 or (WP_000806780.1 or SE451236_RS21150) | -
uridine kinase (dATP:Uridine) | dATP + Uridine => dADP + H+ + UMP | cytosol | 2.7.1.48 | SE451236_RS16970 or (WP_000806780.1 or SE451236_RS21150) | -
uridine kinase (dGTP:Uridine) | dGTP + Uridine => dGDP + H+ + UMP | cytosol | 2.7.1.48 | SE451236_RS16970 or (SE451236_RS21150 or WP_000806780.1) | -
uridine kinase (dTTP:Uridine) | dTTP + Uridine => dTDP + H+ + UMP | cytosol | 2.7.1.48 | SE451236_RS16970 or (SE451236_RS21150 or WP_000806780.1) | -
yUMP synthetase | alpha-D-Ribose 5-phosphate + uracil <=> H2O + Pseudouridine 5-phosphate | cytosol | 4.2.1.70 | (SE451236_RS18210 and SE451236_RS22685) or ((SE451236_RS11910 or WP_000846319.1) and SE451236_RS17475 and SE451236_RS06540 and SE451236_RS14665 and (SE451236_RS19715 or WP_000079130.1) and SE451236_RS12170) | -

Subsystem: Pyrimidine synthesis